A KEGG organism pathway
Organism: Thauera sp. JM12B12 (Prokaryotes > Bacteria > Betaproteobacteria > Thauera)
Projected from a reference pathway through KEGG orthologs, so not all of it need apply to this organism.
Only part of this genome's gene assignments is listed here.

Reaction sequence 1:
1. Nitrate <=> Nitrite. Nitrite + Acceptor + H2O <=> Nitrate + Reduced acceptor (R00798, EC 1.7.99.-). Catalysed by nitrate reductase (cytochrome): napA (AAG895_18570).
2. Nitrite <=> Ammonia. Ammonia + 3 NAD+ + 2 H2O <=> Nitrite + 3 NADH + 3 H+ (R00787, EC 1.7.1.4). Catalysed by nitrite reductase [NAD(P)H] large subunit: nirB (AAG895_15165). Alternatively: Ammonia + 3 NADP+ + 2 H2O <=> Nitrite + 3 NADPH + 3 H+ (R00789, EC 1.7.1.4). Catalysed by nitrite reductase [NAD(P)H] large subunit: nirB.

Further reactions:
- Acetyl-CoA <=> Malonyl-CoA. ATP + Acetyl-CoA + HCO3- <=> ADP + Orthophosphate + Malonyl-CoA (R00742, EC 6.4.1.2). Catalysed by acetyl-CoA carboxylase, biotin carboxylase subunit: accC (AAG895_15570); acetyl-CoA carboxylase carboxyl transferase subunit beta: accD (AAG895_06645).
- (R)-Methylmalonyl-CoA <=> Succinyl-CoA (R00833, EC 5.4.99.2). Catalysed by methylmalonyl-CoA mutase: scpA (AAG895_04450).
- Succinate <=> Succinyl-CoA. ATP + Succinate + CoA <=> ADP + Orthophosphate + Succinyl-CoA (R00405, EC 6.2.1.5). Catalysed by succinyl-CoA synthetase alpha subunit: sucD (AAG895_16100); succinyl-CoA synthetase beta subunit: sucC (AAG895_16105).
- Isocitrate <=> cis-Aconitate. Isocitrate <=> cis-Aconitate + H2O (R01900, EC 4.2.1.3). Catalysed by aconitate hydratase 2 / 2-methylisocitrate dehydratase: acnB (AAG895_11855).
- cis-Aconitate <=> Citrate. Citrate <=> cis-Aconitate + H2O (R01325, EC 4.2.1.3). Catalysed by aconitate hydratase 2 / 2-methylisocitrate dehydratase: acnB.
- 2-Oxoglutarate <=> L-Glutamate. L-Glutamate + NADP+ + H2O <=> 2-Oxoglutarate + Ammonia + NADPH + H+ (R00248, EC 1.4.1.4). Catalysed by glutamate dehydrogenase (NADP+): gdhA (AAG895_18470).
- 2-(1,2-Epoxy-1,2-dihydrophenyl)acetyl-CoA <=> 2-Oxepin-2(3H)-ylideneacetyl-CoA (R09837, EC 5.3.3.18). Catalysed by 2-(1,2-epoxy-1,2-dihydrophenyl)acetyl-CoA isomerase: paaG (AAG895_18035).
- 3-Oxo-5,6-dehydrosuberyl-CoA <=> 5-Carboxy-2-pentenoyl-CoA. 3-Oxo-5,6-dehydrosuberyl-CoA + CoA <=> 5-Carboxy-2-pentenoyl-CoA + Acetyl-CoA (R09839, EC 2.3.1.223). Catalysed by 2-(1,2-epoxy-1,2-dihydrophenyl)acetyl-CoA isomerase: paaG.
- Benzoate <=> (1R,6S)-1,6-Dihydroxycyclohexa-2,4-diene-1-carboxylate. Benzoate + NADH + H+ + Oxygen <=> (1R,6S)-1,6-Dihydroxycyclohexa-2,4-diene-1-carboxylate + NAD+ (R05621, EC 1.14.12.10). Catalysed by benzoate/toluate 1,2-dioxygenase subunit beta: benB (AAG895_16480).
- Toluate <=> cis-1,2-Dihydroxy-4-methylcyclohexa-3,5-diene-1-carboxylate. Toluate + Oxygen + NADH + H+ <=> cis-1,2-Dihydroxy-4-methylcyclohexa-3,5-diene-1-carboxylate + NAD+ (R05290, EC 1.14.12.-). Catalysed by benzoate/toluate 1,2-dioxygenase subunit beta: benB.
- o-Toluate <=> 1,2-Dihydroxy-6-methylcyclohexa-3,5-dienecarboxylate. o-Toluate + Oxygen + NADH + H+ <=> 1,2-Dihydroxy-6-methylcyclohexa-3,5-dienecarboxylate + NAD+ (R05428, EC 1.14.12.-). Catalysed by benzoate/toluate 1,2-dioxygenase subunit beta: benB.
- m-Methylbenzoate <=> 1,6-Dihydroxy-5-methylcyclohexa-2,4-dienecarboxylate. m-Methylbenzoate + NADH + Oxygen + H+ <=> 1,6-Dihydroxy-5-methylcyclohexa-2,4-dienecarboxylate + NAD+ (R05665, EC 1.14.12.-). Catalysed by benzoate/toluate 1,2-dioxygenase subunit beta: benB.
- Formylmethanofuran <=> 5-Formyl-5,6,7,8-tetrahydromethanopterin. Formylmethanofuran + 5,6,7,8-Tetrahydromethanopterin <=> Methanofuran + 5-Formyl-5,6,7,8-tetrahydromethanopterin (R03390, EC 2.3.1.101). Catalysed by formylmethanofuran--tetrahydromethanopterin N-formyltransferase: fhcD (AAG895_13005).
- 10-Formyltetrahydrofolate <=> 5,10-Methenyltetrahydrofolate. 5,10-Methenyltetrahydrofolate + H2O <=> 10-Formyltetrahydrofolate + H+ (R01655, EC 3.5.4.9). Catalysed by methylenetetrahydrofolate dehydrogenase (NADP+) / methenyltetrahydrofolate cyclohydrolase: folD (AAG895_06175).
- 5,10-Methenyltetrahydrofolate <=> 5,10-Methylenetetrahydrofolate. 5,10-Methylenetetrahydrofolate + NADP+ <=> 5,10-Methenyltetrahydrofolate + NADPH (R01220, EC 1.5.1.5). Catalysed by methylenetetrahydrofolate dehydrogenase (NADP+) / methenyltetrahydrofolate cyclohydrolase: folD.
- 4-Phospho-L-aspartate <=> L-Aspartate 4-semialdehyde. L-Aspartate 4-semialdehyde + Orthophosphate + NADP+ <=> 4-Phospho-L-aspartate + NADPH + H+ (R02291, EC 1.2.1.11). Catalysed by aspartate-semialdehyde dehydrogenase: asd (AAG895_06605).
- Sulfate <=> Adenylyl sulfate. ATP + Sulfate <=> Diphosphate + Adenylyl sulfate (R00529, EC 2.7.7.4). Catalysed by sulfate adenylyltransferase subunit 1: cysN (AAG895_03285); sulfate adenylyltransferase subunit 2: cysD (AAG895_03290), cysD (AAG895_10210).
- (Z)-But-2-ene-1,2,3-tricarboxylate <=> (2S,3R)-3-Hydroxybutane-1,2,3-tricarboxylate. (2S,3R)-3-Hydroxybutane-1,2,3-tricarboxylate <=> (Z)-But-2-ene-1,2,3-tricarboxylate + H2O (R04425, EC 4.2.1.99). Catalysed by aconitate hydratase 2 / 2-methylisocitrate dehydratase: acnB.
- Acetaldehyde <=> Acetate. Acetaldehyde + NADP+ + H2O <=> Acetate + NADPH + H+ (R00711, EC 1.2.1.-). Catalysed by aldehyde dehydrogenase: adh (AAG895_13335).
- Pyruvate <=> Phosphoenolpyruvate. ATP + Pyruvate <=> ADP + Phosphoenolpyruvate (R00200, EC 2.7.1.40). Catalysed by pyruvate kinase: pyk (AAG895_05580), pyk (AAG895_14320).
- Pyruvate <=> Acetyl-CoA. Pyruvate + CoA + NAD+ <=> Acetyl-CoA + CO2 + NADH + H+ (R00209, EC 1.2.1.104). Catalysed by pyruvate dehydrogenase E1 component: aceE (AAG895_06150); dihydrolipoyl dehydrogenase: lpdA (AAG895_06140), lpdA (AAG895_07925), lpdA (AAG895_11735).
- 2-Oxoglutarate <=> Succinyl-CoA. 2-Oxoglutarate + CoA + NAD+ <=> Succinyl-CoA + CO2 + NADH + H+ (R08549, EC 1.2.1.105). Catalysed by dihydrolipoyl dehydrogenase: lpdA; 2-oxoglutarate dehydrogenase E2 component (dihydrolipoamide succinyltransferase): odhB (AAG895_11740).
- L-Glutamate <=> L-Glutamyl-tRNA(Glu). tRNA(Glu) + L-Glutamate + ATP <=> L-Glutamyl-tRNA(Glu) + Diphosphate + AMP (R05578, EC 6.1.1.17). Catalysed by glutamyl-tRNA synthetase: gltX (AAG895_12080).
- L-Glutamyl-tRNA(Glu) <=> (S)-4-Amino-5-oxopentanoate. L-Glutamyl-tRNA(Glu) + NADPH + H+ <=> (S)-4-Amino-5-oxopentanoate + tRNA(Glu) + NADP+ (R04109, EC 1.2.1.70). Catalysed by glutamyl-tRNA reductase: hemA (AAG895_05310).
- 5-Aminolevulinate <=> Porphobilinogen. 2 5-Aminolevulinate <=> Porphobilinogen + 2 H2O (R00036, EC 4.2.1.24). Catalysed by porphobilinogen synthase: hemB (AAG895_05660).
- Porphobilinogen <=> Hydroxymethylbilane. 4 Porphobilinogen + H2O <=> Hydroxymethylbilane + 4 Ammonia (R00084, EC 2.5.1.61). Catalysed by hydroxymethylbilane synthase: hemC (AAG895_05385).
- Isocitrate <=> Glyoxylate. Isocitrate <=> Succinate + Glyoxylate (R00479, EC 4.1.3.1). Catalysed by isocitrate/methylisocitrate lyase: aceA (AAG895_14595).
- L-Serine <=> O-Acetyl-L-serine. L-Serine + Acetyl-CoA <=> O-Acetyl-L-serine + CoA (R00586, EC 2.3.1.30). Catalysed by serine O-acetyltransferase: cysE (AAG895_08945).
- Hydrogen sulfide + O-Acetyl-L-serine <=> Acetate + L-Cysteine. O-Acetyl-L-serine + Hydrogen sulfide <=> L-Cysteine + Acetate (R00897, EC 2.5.1.47). Catalysed by cysteine synthase: cysK (AAG895_01660).
- Toluate <=> cis-1,2-Dihydroxy-4-methylcyclohexa-3,5-diene-1-carboxylate. Toluate + Oxygen + NADPH + H+ <=> cis-1,2-Dihydroxy-4-methylcyclohexa-3,5-diene-1-carboxylate + NADP+ (R05291, EC 1.14.12.-). Catalysed by benzoate/toluate 1,2-dioxygenase subunit beta: benB.
- Formate <=> CO2. Formate + NAD+ <=> H+ + CO2 + NADH (R00519, EC 1.17.1.9). Catalysed by formate dehydrogenase beta subunit: AAG895_12945.
- Benzoate <=> (1R,6S)-1,6-Dihydroxycyclohexa-2,4-diene-1-carboxylate. Benzoate + NADPH + H+ + Oxygen <=> (1R,6S)-1,6-Dihydroxycyclohexa-2,4-diene-1-carboxylate + NADP+ (R05622, EC 1.14.12.10). Catalysed by benzoate/toluate 1,2-dioxygenase subunit beta: benB.
- Allantoate <=> (S)-Ureidoglycolate + Urea. Allantoate + H2O <=> (S)-Ureidoglycolate + Urea (R02422, EC 3.5.3.4). Catalysed by allantoicase: alc (AAG895_14075).
- Urea <=> HCO3- + Ammonia. Urea + 2 H2O <=> HCO3- + 2 Ammonia (R13420, EC 3.5.1.5). Catalysed by urease subunit alpha: ureC (AAG895_02560); urease subunit gamma: ureA (AAG895_02550).
- D-Glucose 1-phosphate <=> UDP-glucose. UTP + D-Glucose 1-phosphate <=> Diphosphate + UDP-glucose (R00289, EC 2.7.7.9). Catalysed by UTP--glucose-1-phosphate uridylyltransferase: galU (AAG895_09040).
- O-Phospho-L-serine <=> L-Serine. O-Phospho-L-serine + H2O <=> L-Serine + Orthophosphate (R00582, EC 3.1.3.3). Catalysed by phosphoserine / homoserine phosphotransferase: thrH (AAG895_01810).
- L-Homoserine <=> O-Phospho-L-homoserine. ATP + L-Homoserine <=> ADP + O-Phospho-L-homoserine (R01771, EC 2.7.1.39). Catalysed by phosphoserine / homoserine phosphotransferase: thrH.
- N-Succinyl-LL-2,6-diaminoheptanedioate <=> LL-2,6-Diaminoheptanedioate. N-Succinyl-LL-2,6-diaminoheptanedioate + H2O <=> Succinate + LL-2,6-Diaminoheptanedioate (R02734, EC 3.5.1.18). Catalysed by succinyl-diaminopimelate desuccinylase: dapE (AAG895_09005).
- LL-2,6-Diaminoheptanedioate <=> meso-2,6-Diaminoheptanedioate (R02735, EC 5.1.1.7). Catalysed by diaminopimelate epimerase: dapF (AAG895_17635).
- 2,3,4,5-Tetrahydrodipicolinate <=> (2S,4S)-4-Hydroxy-2,3,4,5-tetrahydrodipicolinate. 2,3,4,5-Tetrahydrodipicolinate + NAD+ + H2O <=> (2S,4S)-4-Hydroxy-2,3,4,5-tetrahydrodipicolinate + NADH + H+ (R04198, EC 1.17.1.8). Catalysed by 4-hydroxy-tetrahydrodipicolinate reductase: dapB (AAG895_07540).
- 2,3,4,5-Tetrahydrodipicolinate <=> (2S,4S)-4-Hydroxy-2,3,4,5-tetrahydrodipicolinate. 2,3,4,5-Tetrahydrodipicolinate + NADP+ + H2O <=> (2S,4S)-4-Hydroxy-2,3,4,5-tetrahydrodipicolinate + NADPH + H+ (R04199, EC 1.17.1.8). Catalysed by 4-hydroxy-tetrahydrodipicolinate reductase: dapB.
- 2,3,4,5-Tetrahydrodipicolinate <=> N-Succinyl-2-L-amino-6-oxoheptanedioate. Succinyl-CoA + 2,3,4,5-Tetrahydrodipicolinate + H2O <=> CoA + N-Succinyl-2-L-amino-6-oxoheptanedioate (R04365, EC 2.3.1.117). Catalysed by 2,3,4,5-tetrahydropyridine-2,6-dicarboxylate N-succinyltransferase: dapD (AAG895_09015).
- 2-Fluorobenzoate <=> 2-Fluorocyclohexadiene-cis,cis-1,2-diol-1-carboxylate. 2-Fluorobenzoate + NADH + H+ + Oxygen <=> 2-Fluorocyclohexadiene-cis,cis-1,2-diol-1-carboxylate + NAD+ (R08100, EC 1.14.12.10). Catalysed by benzoate/toluate 1,2-dioxygenase subunit beta: benB.
- 2-Fluorobenzoate <=> 6-Fluorocyclohexadiene-cis,cis-1,2-diol-1-carboxylate. 2-Fluorobenzoate + NADH + H+ + Oxygen <=> 6-Fluorocyclohexadiene-cis,cis-1,2-diol-1-carboxylate + NAD+ (R08101, EC 1.14.12.10). Catalysed by benzoate/toluate 1,2-dioxygenase subunit beta: benB.
- 3-Fluorobenzoate <=> 3-Fluorocyclohexadiene-cis,cis-1,2-diol-1-carboxylate. 3-Fluorobenzoate + NADH + Oxygen + H+ <=> 3-Fluorocyclohexadiene-cis,cis-1,2-diol-1-carboxylate + NAD+ (R08108, EC 1.14.12.10). Catalysed by benzoate/toluate 1,2-dioxygenase subunit beta: benB.
- 3-Fluorobenzoate <=> 5-Fluorocyclohexadiene-cis,cis-1,2-diol-1-carboxylate. 3-Fluorobenzoate + NADH + H+ + Oxygen <=> 5-Fluorocyclohexadiene-cis,cis-1,2-diol-1-carboxylate + NAD+ (R08109, EC 1.14.12.10). Catalysed by benzoate/toluate 1,2-dioxygenase subunit beta: benB.
- 4-Fluorobenzoate <=> 4-Fluorocyclohexadiene-cis,cis-1,2-diol-1-carboxylate. 4-Fluorobenzoate + NADH + H+ + Oxygen <=> 4-Fluorocyclohexadiene-cis,cis-1,2-diol-1-carboxylate + NAD+ (R08110, EC 1.14.12.10). Catalysed by benzoate/toluate 1,2-dioxygenase subunit beta: benB.

Other genes on the map:
- fdx (AAG895_08985): ferredoxin, 2Fe-2S [K04755]

This pathway is Microbial metabolism in diverse environments - Thauera sp. JM12B12.
KEGG pathway thaj01120
Class: Pathway map

Modules complete in this genome:
- Assimilatory nitrate reduction, nitrate => ammonia (M00531)
